One subsystem of AGORA2 Enterococcus faecalis B3126, a genome-scale metabolic model of Enterococcus faecalis B3126, version 2.01: 64 reactions and 29 genes.

- N-Acetyl-beta-D-mannosaminyl-1,4-N-acetyl-D- glucosaminyldiphosphoundecaprenol + 45 CDPglycerol <=> 45 CMP + 45 H+ + Prenol-45n teichoic acid in the cytosol. CDP-glycerol polyglycerophosphate glycerophosphotransferase, encoded by SAU_RS16225 and SAU_RS10145.
- 45 D-alanine + 45 ATP + Prenol-45n teichoic acid => 45 AMP + 45 H2O + 45 Diphosphate + Prenol-45n teichoic acid-alanine substituted in the cytosol. D-alanine-polyphosphoribitol ligase, encoded by SAU_RS17240 and SAU_RS17245 and SAU_RS17250 and SAU_RS17235.
- Peptidoglycan polymer (n-1 subunits) + Prenol-45n teichoic acid-alanine substituted <=> glycerol teichoic acid (n=45), linked, D-ala substituted + Undecaprenyl phosphate in the cytosol. Teichoic acid D-alanine substituted export, encoded by (SAU_RS16185 or SAU_RS15005) and (SAU_RS16190 or SAU_RS15000).
- UDP-N-acetyl-alpha-D-glucosamine(2-) + Undecaprenyl phosphate => UMP + Undecaprenyl diphospho N-acetyl-glucosamine in the cytosol. UDP-N-acetylglucosamine:undecaprenylphosphate N-acetylglucosamine -1-phosphate transferase (EC 2.7.8.33), encoded by SAU_RS15065.
- H2O + 30 UDP-N-acetyl-D-galactosamine(2-) + 30 UDPglucose <=> minor teichoic acid (acetylgalactosamine glucose phosphate, n=30) + 30 UDP + 30 UMP in the cytosol. Minor teichoic acid synthesis (n=30), no gene assigned.
- UDP-N-acetylmuramoyl-L-alanyl-gamma-D-glutamyl-L-lysyl-D-alanyl-D-alanine + Undecaprenyl phosphate => Undecaprenyl-diphospho-N-acetylmuramoyl-L-alanyl-gamma-D-glutamyl-L-lysyl-D-alanyl-D-alanine + UMP in the cytosol. phospho-N-acetylmuramoyl-pentapeptide-transferase (gamma-glutamate) (EC 2.7.8.13), encoded by SAU_RS09205.
- Undecaprenyl-diphospho-N-acetylmuramoyl-L-alanyl-gamma-D-glutamyl-L-lysyl-D-alanyl-D-alanine + UDP-N-acetyl-alpha-D-glucosamine(2-) => H+ + Undecaprenyl-diphospho-N-acetylmuramoyl-(N-acetylglucosamine)-L-alanyl-gamma-D-glutamyl-L-lysyl-D-alanyl-D-alanine + UDP in the cytosol. UDP-N-acetylglucosamine-N-acetylmuramyl-(pentapeptide)pyrophosphoryl-undecaprenol N-acetylglucosamine transferase (EC 2.4.1.227), encoded by SAU_RS09215.
- ATP + Ammonium + Undecaprenyl-diphospho-N-acetylmuramoyl-(N-acetylglucosamine)-L-alanyl-gamma-D-glutamyl-L-lysyl-D-alanyl-D-alanine => ADP + H+ + phosphate + Undecaprenyl-diphospho-N-acetylmuramoyl-(N-acetylglucosamine)-L-alanyl-D-isoglutaminyl-L-lysyl-D-alanyl-D-alanine in the cytosol. glutamine synthetase (uaaGgla) (EC 6.3.1.2), encoded by SAU_RS14890.
- Undecaprenyl phosphate + UDP-N-acetylmuramoyl-L-alanyl-D-glutamyl-meso-2,6-diaminopimeloyl-D-alanyl-D-alanine => Undecaprenyl-diphospho-N-acetylmuramoyl-L-alanyl-D-glutamyl-meso-2,6-diaminopimeloyl-D-alanyl-D-alanine + UMP in the cytosol. phospho-N-acetylmuramoyl-pentapeptide-transferase (meso-2,6-diaminopimelate) (EC 2.7.8.13), encoded by SAU_RS09205.
- UDP-N-acetyl-alpha-D-glucosamine(2-) + Undecaprenyl-diphospho-N-acetylmuramoyl-L-alanyl-D-glutamyl-meso-2,6-diaminopimeloyl-D-alanyl-D-alanine => H+ + Undecaprenyl-diphospho-N-acetylmuramoyl-(N-acetylglucosamine)-L-ala-D-glu-meso-2,6-diaminopimeloyl-D-ala-D-ala + UDP in the cytosol. UDP-N-acetylglucosamine-N-acetylmuramyl-(pentapeptide)pyrophosphoryl-undecaprenol N-acetylglucosamine transferase (EC 2.4.1.227), encoded by SAU_RS09215.
- ATP + Ammonium + Undecaprenyl-diphospho-N-acetylmuramoyl-(N-acetylglucosamine)-L-ala-D-glu-meso-2,6-diaminopimeloyl-D-ala-D-ala => ADP + H+ + phosphate + Undecaprenyl-diphospho-N-acetylmuramoyl-(N-acetylglucosamine)-L-alanyl-D-glutaminyl-meso-2,6-diaminopimeloyl-D-alanyl-D-alanine in the cytosol. glutamine synthetase (uaagmda) (EC 6.3.1.2), encoded by SAU_RS14890.
- Peptidoglycan polymer (n-1 subunits) + H+ + Undecaprenyl-diphospho-N-acetylmuramoyl-(N-acetylglucosamine)-L-ala-D-glu-meso-2,6-diaminopimeloyl-D-ala-D-ala => Peptidoglycan polymer (n subunits) + CO2 + Undecaprenyl diphosphate in the cytosol. Peptidoglycan subunit synthesis, encoded by SAU_RS12875 or SAU_RS10025 or SAU_RS07735.
- H2O + Undecaprenyl diphosphate => H+ + phosphate + Undecaprenyl phosphate in the cytosol. undecaprenyl-diphosphatase (EC 3.6.1.27), encoded by SAU_RS15965.
- Peptidoglycan polymer (n-1 subunits) + Prenol-45n teichoic acid-glucose substituted <=> glycerol teichoic acid (n=45), linked, glucose substituted + Undecaprenyl phosphate in the cytosol. Teichoic acid glucose substituted export, encoded by (SAU_RS15005 or SAU_RS16185) and (SAU_RS16190 or SAU_RS15000).
- Peptidoglycan polymer (n-1 subunits) + Prenol-45n teichoic acid <=> glycerol teichoic acid (n=45), linked, unsubstituted + Undecaprenyl phosphate in the cytosol. Teichoic acid unsubstituted export, encoded by (SAU_RS16190 or SAU_RS15000) and (SAU_RS15005 or SAU_RS16185).
- Prenol-45n teichoic acid + 45 UDPglucose <=> 45 H+ + Prenol-45n teichoic acid-glucose substituted + 45 UDP in the cytosol. Polyglycerol-phosphate alpha-glucosyltransferase, no gene assigned.
- Ethanolamine => Acetaldehyde + Ammonium in the cytosol. Ethanolamine ammonia-lyase (EC 4.3.1.7), encoded by SAU_RS12350 or SAU_RS12345.
- Acetyl-CoA + D-Glucosamine 1-phosphate => N-Acetyl-D-glucosamine 1-phosphate + CoA + H+ in the cytosol. glucosamine-1-phosphate N-acetyltransferase (EC 2.3.1.157), encoded by 1157364.3.102_5_4.peg.
- ATP + Ammonium + Undecaprenyl-diphospho-N-acetylmuramoyl-(N-acetylglucosamine)-L-alanyl-D-glutamyl-L-lysyl-D-alanyl-D-alanine => ADP + H+ + phosphate + Undecaprenyl-diphospho-N-acetylmuramoyl-(N-acetylglucosamine)-L-alanyl-D-glutaminyl-L-lysyl-D-alanyl-D-alanine in the cytosol. glutamine synthetase (uaaAgld) (EC 6.3.1.2), encoded by SAU_RS14890.
- Glycerol 3-phosphate + fa6coa,Iso-C16:0 CoA Isohexadecanoyl-CoA <=> 1-hexadecanoyl-sn-glycerol 3-phosphate + CoA in the cytosol. Hexadecanoyl(palmitoyl)-glycerol-3-phosphate O-acyltransferase, encoded by SAU_RS18720 and SAU_RS12405.
- 1,2-Diisoheptadecanoyl-sn-glycerol + UDPglucose <=> H+ + Monoglucosyl-1,2 diisoheptadecanoylglycerol + UDP in the cytosol. isoheptadecanoyl-UDP-glucosyltransferase (monoglucosyl), no gene assigned.
- Monoglucosyl-1,2 diisoheptadecanoylglycerol + UDPglucose <=> Diglucosyl-1,2 diisoheptadecanoylglycerol + H+ + UDP in the cytosol. isoheptadecanoyl-UDP-glucosyltransferase (diglucosyl), no gene assigned.
- 24 CDPglycerol + Diglucosyl-1,2 diisoheptadecanoylglycerol <=> 24 CMP + 24 H+ + Isoheptadecanoyllipoteichoic acid (n=24), linked, unsubstituted in the cytosol. isoheptadecanoyl-lipoteichoic acid synthesis (n=24), linked, unsubstituted (EC 2.7.8.12), encoded by SAU_RS16225.
- Isoheptadecanoyllipoteichoic acid (n=24), linked, unsubstituted + 24 UDPglucose <=> 24 H+ + Isoheptadecanoyllipoteichoic acid (n=24), linked, glucose substituted + 24 UDP in the cytosol. Isoheptadecanoyl-lipoteichoic acid synthesis n=24 linked glucose substituted, no gene assigned.
- 24 D-alanine + 24 ATP + Isoheptadecanoyllipoteichoic acid (n=24), linked, unsubstituted => 24 AMP + 24 H2O + Isoheptadecanoyllipoteichoic acid (n=24), linked, D-alanine substituted + 24 Diphosphate in the cytosol. Isoheptadecanoyl-lipoteichoic acid synthesis n=24 unlinked D-alanine substituted, encoded by SAU_RS17235.
- Isoheptadecanoyllipoteichoic acid (n=24), linked, unsubstituted + 24 UDP-N-acetyl-alpha-D-glucosamine(2-) <=> 24 H+ + Isoheptadecanoyllipoteichoic acid (n=24), linked, N-acetyl-D-glucosamine + 24 UDP in the cytosol. isoheptadecanoyl-lipoteichoic acid synthesis (n=24), linked, N-acetylglucosamine substituted (EC 2.7.8.-), encoded by SAU_RS15065.
- D-Glucosamine 1-phosphate <=> D-Glucosamine 6-phosphate in the cytosol. phosphoglucosamine mutase (EC 5.4.2.10), encoded by 1157364.3.2099_3.peg.
- Glycerol 3-phosphate + Stearoyl-CoA (n-C18:0CoA) => 1-octadecanoyl-sn-glycerol 3-phosphate + CoA in the cytosol. Stearoyl-glycerol-3-phosphate O-acyltransferase, encoded by SAU_RS12405 and SAU_RS18720.
- 1,2-Diacyl-sn-glycerol (dioctadecanoyl, n-C18:0) + UDPglucose => H+ + Monoglucosyl-1,2 distearoylglycerol + UDP in the cytosol. Stearoyl-UDP-glucosyltransferase monoglucosyl, no gene assigned.
- Monoglucosyl-1,2 distearoylglycerol + UDPglucose => Diglucosyl-1,2 distearoylglycerol + H+ + UDP in the cytosol. Stearoyl-UDP-glucosyltransferase diglucosyl, no gene assigned.
- 24 CDPglycerol + Diglucosyl-1,2 distearoylglycerol <=> 24 CMP + 24 H+ + Stearoyllipoteichoic acid (n=24), linked, unsubstituted in the cytosol. stearoyl-lipoteichoic acid synthesis (n=24), linked, unsubstituted (EC 2.7.8.12), encoded by SAU_RS16225.
- Stearoyllipoteichoic acid (n=24), linked, unsubstituted + 24 UDPglucose <=> 24 H+ + Stearoyllipoteichoic acid (n=24), linked, glucose substituted + 24 UDP in the cytosol. Stearoyl-lipoteichoic acsd synthesis n=24 linked glucose substituted, no gene assigned.
- 24 D-alanine + 24 ATP + Stearoyllipoteichoic acid (n=24), linked, unsubstituted => 24 AMP + 24 H2O + 24 Diphosphate + Stearoyllipoteichoic acid (n=24), linked, D-alanine substituted in the cytosol. Stearoyl-lipoteichoic acid synthesis n=24 unlinked D-alanine substituted, encoded by SAU_RS17235.
- Stearoyllipoteichoic acid (n=24), linked, unsubstituted + 24 UDP-N-acetyl-alpha-D-glucosamine(2-) <=> 24 H+ + Stearoyllipoteichoic acid (n=24), linked, N-acetyl-D-glucosamine + 24 UDP in the cytosol. stearoyl-lipoteichoic acid synthesis (n=24), linked, N-acetylglucosamine substituted (EC 2.7.8.-), encoded by SAU_RS15065.
- Glycerol 3-phosphate + Tetradecanoyl-CoA (n-C14:0CoA) <=> 1-tetradecanoyl-sn-glycerol 3-phosphate + CoA in the cytosol. Tetradecanoyl-CoA(myristoyl)-glycerol-3-phosphate O-acyltransferase, encoded by SAU_RS18720 and SAU_RS12405.
- dTDP-4-dehydro-6-deoxy-alpha-D-glucose(2-) => dTDP-4-dehydro-6-deoxy-L-mannose(2-) in the cytosol. DTDP-4-Dehydrorhamnose 3, 5-Epimerase (EC 5.1.3.13), encoded by SAU_RS15040.
- 24 CDPglycerol + Diglucosyl-1,2 dimyristoylglycerol <=> 24 CMP + 24 H+ + Myristoyllipoteichoic acid (n=24), linked, unsubstituted in the cytosol. myristoyl-lipoteichoic acid synthesis (n=24), linked, unsubstituted (EC 2.7.8.12), encoded by SAU_RS16225.
- 24 D-alanine + 24 ATP + Myristoyllipoteichoic acid (n=24), linked, unsubstituted => 24 AMP + 24 H2O + Myristoyllipoteichoic acid (n=24), linked, D-alanine substituted + 24 Diphosphate in the cytosol. Myristoyl-lipoteichoic acid synthesis n=24 unlinked D-alanine substituted, encoded by SAU_RS17235.
- Myristoyllipoteichoic acid (n=24), linked, unsubstituted + 24 UDP-N-acetyl-alpha-D-glucosamine(2-) <=> 24 H+ + Myristoyllipoteichoic acid (n=24), linked, N-acetyl-D-glucosamine + 24 UDP in the cytosol. myristoyl-lipoteichoic acid synthesis (n=24), linked, N-acetylglucosamine substituted (EC 2.7.8.-), encoded by SAU_RS15065.
- 24 CDPglycerol + Diglucosyl-1,2 dipalmitoylglycerol <=> 24 CMP + 24 H+ + Palmitoyllipoteichoic acid (n=24), linked, unsubstituted in the cytosol. palmitoyl-lipoteichoic acid synthesis (n=24), linked, unsubstituted (EC 2.7.8.12), encoded by SAU_RS16225.
- 24 D-alanine + 24 ATP + Palmitoyllipoteichoic acid (n=24), linked, unsubstituted => 24 AMP + 24 H2O + Palmitoyllipoteichoic acid (n=24), linked, D-alanine substituted + 24 Diphosphate in the cytosol. Palmitoyl-lipoteichoic acid synthesis n=24 unlinked D-alanine substituted, encoded by SAU_RS17235.
- Palmitoyllipoteichoic acid (n=24), linked, unsubstituted + 24 UDP-N-acetyl-alpha-D-glucosamine(2-) <=> 24 H+ + Palmitoyllipoteichoic acid (n=24), linked, N-acetyl-D-glucosamine + 24 UDP in the cytosol. palmitoyl-lipoteichoic acid synthesis (n=24), linked, N-acetylglucosamine substituted (EC 2.7.8.-), encoded by SAU_RS15065.
- 24 CDPglycerol + Diglucosyl-1,2 dianteisopentadecanoylglycerol <=> Anteisopentadecanoyllipoteichoic acid (n=24), linked, unsubstituted + 24 CMP + 24 H+ in the cytosol. anteisopentadecanoyl-lipoteichoic acid synthesis (n=24), linked, unsubstituted (EC 2.7.8.12), encoded by SAU_RS16225.
- Anteisopentadecanoyllipoteichoic acid (n=24), linked, unsubstituted + 24 D-alanine + 24 ATP => Anteisopentadecanoyllipoteichoic acid (n=24), linked, D-alanine substituted + 24 AMP + 24 H2O + 24 Diphosphate in the cytosol. Anteisopentadecanoyl-lipoteichoic acid synthesis n=24 unlinked D-alanine substituted, encoded by SAU_RS17235.
- Anteisopentadecanoyllipoteichoic acid (n=24), linked, unsubstituted + 24 UDP-N-acetyl-alpha-D-glucosamine(2-) <=> Anteisopentadecanoyllipoteichoic acid (n=24), linked, N-acetyl-D-glucosamine + 24 H+ + 24 UDP in the cytosol. anteisopentadecanoyl-lipoteichoic acid synthesis (n=24), linked, N-acetylglucosamine substituted (EC 2.7.8.-), encoded by SAU_RS15065.
- 24 CDPglycerol + Diglucosyl-1,2 dianteisoheptadecanoylglycerol <=> Anteisoheptadecanoyllipoteichoic acid (n=24), linked, unsubstituted + 24 CMP + 24 H+ in the cytosol. anteisoheptadecanoyl-lipoteichoic acid synthesis (n=24), linked, unsubstituted (EC 2.7.8.12), encoded by SAU_RS16225.
- Anteisoheptadecanoyllipoteichoic acid (n=24), linked, unsubstituted + 24 UDPglucose <=> Anteisoheptadecanoyllipoteichoic acid (n=24), linked, glucose substituted + 24 H+ + 24 UDP in the cytosol. Anteisoheptadecanoyl-lipoteichoic acid synthesis n=24 linked glucose substituted, no gene assigned.
- Anteisoheptadecanoyllipoteichoic acid (n=24), linked, unsubstituted + 24 D-alanine + 24 ATP => Anteisoheptadecanoyllipoteichoic acid (n=24), linked, D-alanine substituted + 24 AMP + 24 H2O + 24 Diphosphate in the cytosol. Anteisoheptadecanoyl-lipoteichoic acid synthesis n=24 unlinked D-alanine substituted, encoded by SAU_RS17235.
- Anteisoheptadecanoyllipoteichoic acid (n=24), linked, unsubstituted + 24 UDP-N-acetyl-alpha-D-glucosamine(2-) <=> Anteisoheptadecanoyllipoteichoic acid (n=24), linked, N-acetyl-D-glucosamine + 24 H+ + 24 UDP in the cytosol. anteisoheptadecanoyl-lipoteichoic acid synthesis (n=24), linked, N-acetylglucosamine substituted (EC 2.7.8.-), encoded by SAU_RS15065.
- 24 CDPglycerol + Diglucosyl-1,2 diisotetradecanoylglycerol <=> 24 CMP + 24 H+ + Isotetradecanoyllipoteichoic acid (n=24), linked, unsubstituted in the cytosol. isotetradecanoyl-lipoteichoic acid synthesis (n=24), linked, unsubstituted (EC 2.7.8.12), encoded by SAU_RS16225.
- 24 D-alanine + 24 ATP + Isotetradecanoyllipoteichoic acid (n=24), linked, unsubstituted => 24 AMP + 24 H2O + Isotetradecanoyllipoteichoic acid (n=24), linked, D-alanine substituted + 24 Diphosphate in the cytosol. Isotetradecanoyl-lipoteichoic acid synthesis n=24 unlinked D-alanine substituted, encoded by SAU_RS17235.
- Isotetradecanoyllipoteichoic acid (n=24), linked, unsubstituted + 24 UDP-N-acetyl-alpha-D-glucosamine(2-) <=> 24 H+ + Isotetradecanoyllipoteichoic acid (n=24), linked, N-acetyl-D-glucosamine + 24 UDP in the cytosol. isotetradecanoyl-lipoteichoic acid synthesis (n=24), linked, N-acetylglucosamine substituted (EC 2.7.8.-), encoded by SAU_RS15065.
- 24 CDPglycerol + Diglucosyl-1,2 diisopentadecanoylglycerol <=> 24 CMP + 24 H+ + Isopentadecanoyllipoteichoic acid (n=24), linked, unsubstituted in the cytosol. isopentadecanoyl-lipoteichoic acid synthesis (n=24), linked, unsubstituted (EC 2.7.8.12), encoded by SAU_RS16225.
- 24 D-alanine + 24 ATP + Isopentadecanoyllipoteichoic acid (n=24), linked, unsubstituted => 24 AMP + 24 H2O + Isopentadecanoyllipoteichoic acid (n=24), linked, D-alanine substituted + 24 Diphosphate in the cytosol. Isopentadecanoyl-lipoteichoic acid synthesis n=24 unlinked D-alanine substituted, encoded by SAU_RS17235.
- Isopentadecanoyllipoteichoic acid (n=24), linked, unsubstituted + 24 UDP-N-acetyl-alpha-D-glucosamine(2-) <=> 24 H+ + Isopentadecanoyllipoteichoic acid (n=24), linked, N-acetyl-D-glucosamine + 24 UDP in the cytosol. isopentadecanoyl-lipoteichoic acid synthesis (n=24), linked, N-acetylglucosamine substituted (EC 2.7.8.-), encoded by SAU_RS15065.
- 24 CDPglycerol + Diglucosyl-1,2 diisohexadecanoylglycerol <=> 24 CMP + 24 H+ + Isohexadecanoyllipoteichoic acid (n=24), linked, unsubstituted in the cytosol. isohexadecanoyl-lipoteichoic acid synthesis (n=24), linked, unsubstituted (EC 2.7.8.12), encoded by SAU_RS16225.
- 24 D-alanine + 24 ATP + Isohexadecanoyllipoteichoic acid (n=24), linked, unsubstituted => 24 AMP + 24 H2O + Isohexadecanoyllipoteichoic acid (n=24), linked, D-alanine substituted + 24 Diphosphate in the cytosol. Isohexadecanoyl-lipoteichoic acid synthesis n=24 unlinked D-alanine substituted, encoded by SAU_RS17235.
- Isohexadecanoyllipoteichoic acid (n=24), linked, unsubstituted + 24 UDP-N-acetyl-alpha-D-glucosamine(2-) <=> 24 H+ + Isohexadecanoyllipoteichoic acid (n=24), linked, N-acetyl-D-glucosamine + 24 UDP in the cytosol. isohexadecanoyl-lipoteichoic acid synthesis (n=24), linked, N-acetylglucosamine substituted (EC 2.7.8.-), encoded by SAU_RS15065.
- H+ + NADPH + UDP-N-acetyl-3-O-(1-carboxyvinyl)-D-glucosamine => NADP+ + UDP-N-acetylmuramate in the cytosol. UDP-N-acetylenolpyruvoylglucosamine reductase (EC 1.1.1.158), encoded by SAU_RS17175.
- L-alanine + ATP + UDP-N-acetylmuramate => ADP + H+ + phosphate + UDP-N-acetylmuramoyl-L-alanine in the cytosol. UDP-N-acetylmuramoyl-L-alanine synthetase (EC 6.3.2.8), encoded by SAU_RS13665.
- ATP + D-Glutamate + UDP-N-acetylmuramoyl-L-alanine => ADP + H+ + phosphate + UDP-N-acetylmuramoyl-L-alanyl-D-glutamate in the cytosol. UDP-N-acetylmuramoyl-L-alanyl-D-glutamate synthetase (EC 6.3.2.9), encoded by SAU_RS09210.
- meso-2,6-Diaminoheptanedioate + ATP + UDP-N-acetylmuramoyl-L-alanyl-D-glutamate => ADP + H+ + phosphate + UDP-N-acetylmuramoyl-L-alanyl-D-gamma-glutamyl-meso-2,6-diaminopimelate in the cytosol. UDP-N-acetylmuramoyl-L-alanyl-D-glutamyl-meso-2,6-diaminopimelate synthetase (EC 6.3.2.13), no gene assigned.
- D-Alanyl-D-alanine + ATP + UDP-N-acetylmuramoyl-L-alanyl-D-gamma-glutamyl-meso-2,6-diaminopimelate => ADP + H+ + phosphate + UDP-N-acetylmuramoyl-L-alanyl-D-glutamyl-meso-2,6-diaminopimeloyl-D-alanyl-D-alanine in the cytosol. UDP-N-acetylmuramoyl-L-alanyl-D-glutamyl-meso-2,6-diaminopimeloyl-D-alanyl-D-alanine synthetase (EC 6.3.2.15), no gene assigned.
- Farnesyl diphosphate + 8 Isopentenyl diphosphate => 8 Diphosphate + Undecaprenyl diphosphate in the cytosol. Undecaprenyl diphosphate synthase (EC 2.5.1.31), encoded by SAU_RS16235.

Subsystem: Cell wall biosynthesis